Squalene and cholesterol synthesis in Escherichia coli KTE12
Subsystem of AGORA2 Escherichia coli KTE12, a genome-scale metabolic model of Escherichia coli KTE12, version 2.01. It holds 4 reactions and 7 genes.

1. Diphosphomevalonate Decarboxylase, Cytosol (DPMVDc)
   (R)-5-Diphosphomevalonate + ATP → ADP + CO2 + Isopentenyl diphosphate + phosphate  (cytosol)
   Genes: WP_000137657.1

2. Isopentenyl-Diphosphate D-Isomerase (IPDDI), EC 5.3.3.2
   Isopentenyl diphosphate ⇌ Dimethylallyl diphosphate  (cytosol)
   Genes: WP_001192804.1 or WCQ_RS05600

3. (2E,6E)-farnesyl-diphosphate diphosphate-lyase(alpha-farnesene-forming) (FDPDPL)
   Farnesyl diphosphate ⇌ alpha-Farnesene + Diphosphate  (cytosol)
   Genes: WP_000918470.1 or WCQ_RS08455

4. Mevalonate Kinase (ATP) Cytosol (MEVK1c)
   ATP + (R)-mevalonate → (R)-5-phosphonatomevalonate(3-) + ADP + H+  (cytosol)
   Genes: WP_001219320.1 or WCQ_RS08010

Genes: WP_000137657.1, WP_000918470.1, WCQ_RS08455, WP_001192804.1, WCQ_RS05600, WP_001219320.1, WCQ_RS08010